Purine metabolism in Syntrophotalea carbinolica DSM 2380
Subsystem of KBase model GCF_000012885.1, a genome-scale metabolic model of Syntrophotalea carbinolica DSM 2380. It holds 45 reactions and 29 genes.
The model file names no subsystems; reactions are grouped by the subsystem or pathway that their identifiers have in BiGG, VMH, KEGG or MetaCyc, so a group may be only a fragment of its pathway.

- Phosphate + Inosine <=> HYXN + Ribose 1-phosphate in the cytosol. inosine:phosphate alpha-D-ribosyltransferase (EC 2.4.2.1, 2.4.2.15), encoded by PCAR_RS11115 and PCAR_RS07290. KEGG R01863.
- PRPP + HYXN => PPi + H+ + IMP in the cytosol. IMP:diphosphate phospho-D-ribosyltransferase (EC 2.4.2.8), encoded by PCAR_RS13885. KEGG R01132.
- GTP + L-Aspartate + IMP => Phosphate + GDP + 2 H+ + Adenylosuccinate in the cytosol. IMP:L-aspartate ligase (GDP-forming) (EC 6.3.4.4), encoded by PCAR_RS01615. KEGG R01135.
- Adenylosuccinate <=> AMP + Fumarate in the cytosol. N6-(1,2-dicarboxyethyl)AMP AMP-lyase (fumarate-forming) (EC 4.3.2.2), encoded by PCAR_RS14410. KEGG R01083.
- SAICAR <=> H+ + Fumarate + AICAR in the cytosol. 1-(5'-Phosphoribosyl)-5-amino-4-(N-succinocarboxamide)-imidazole AMP-lyase (EC 4.3.2.2), encoded by PCAR_RS14410. KEGG R04559.
- 10-Formyltetrahydrofolate + AICAR <=> Tetrahydrofolate + FAICAR in the cytosol. 10-Formyltetrahydrofolate:5'-phosphoribosyl-5-amino-4-imidazolecarboxamide formyltransferase (EC 2.1.2.3), encoded by PCAR_RS12215. KEGG R04560.
- 10-Formyltetrahydrofolate + GAR <=> H+ + Tetrahydrofolate + N-Formyl-GAR in the cytosol. 10-Formyltetrahydrofolate:5'-phosphoribosylglycinamide formyltransferase (EC 2.1.2.2), encoded by PCAR_RS07295. KEGG R04325.
- H2O + ATP + L-Glutamine + N-Formyl-GAR => ADP + Phosphate + L-Glutamate + H+ + 5'-Phosphoribosylformylglycinamidine in the cytosol. 5'-Phosphoribosylformylglycinamide:L-glutamine amido-ligase (ADP-forming) (EC 6.3.5.3), encoded by PCAR_RS07485 and PCAR_RS07490. KEGG R04463.
- ATP + 5'-Phosphoribosylformylglycinamidine <=> ADP + Phosphate + H+ + AIR in the cytosol. 2-(Formamido)-N1-(5-phosphoribosyl)acetamidine cyclo-ligase (ADP-forming) (EC 6.3.3.1), encoded by PCAR_RS07300. KEGG R04208.
- H2O + IMP <=> FAICAR in the cytosol. IMP 1,2-hydrolase (decyclizing) (EC 2.1.2.3, 3.5.4.10), encoded by PCAR_RS12215. KEGG R01127.
- H2O + NAD + IMP <=> NADH + H+ + XMP in the cytosol. IMP:NAD+ oxidoreductase (EC 1.1.1.205), encoded by PCAR_RS06910. KEGG R01130.
- H2O + ATP + L-Glutamine + XMP => PPi + AMP + L-Glutamate + 3 H+ + GMP in the cytosol. Xanthosine-5'-phosphate:L-glutamine amido-ligase (AMP-forming) (EC 6.3.5.2), no gene assigned. KEGG R01231.
- ATP + H+ + GMP <=> ADP + GDP in the cytosol. ATP:GMP phosphotransferase (EC 2.7.4.8), encoded by PCAR_RS07260. KEGG R00332.
- H2O + NAD + HYXN <=> NADH + H+ + XAN in the cytosol. hypoxanthine:NAD+ oxidoreductase (EC 1.17.1.4), encoded by PCAR_RS01735 or PCAR_RS01735. KEGG R01768.
- H2O + NAD + XAN => NADH + H+ + Urate in the cytosol. xanthine:NAD+ oxidoreductase (EC 1.1.1.204, 1.17.1.4), encoded by PCAR_RS01735. KEGG R02103.
- PRPP + XAN => PPi + H+ + XMP in the cytosol. XMP:pyrophosphate phosphoribosyltransferase (EC 2.4.2.22, 2.4.2.8), encoded by PCAR_RS13885. KEGG R02142.
- Phosphate + Xanthosine <=> XAN + Ribose 1-phosphate in the cytosol. Xanthosine:orthophosphate ribosyltransferase (EC 2.4.2.-, 2.4.2.1), encoded by PCAR_RS11115 and PCAR_RS07290. KEGG R02297.
- Phosphate + Guanosine <=> Guanine + Ribose 1-phosphate in the cytosol. guanosine:phosphate alpha-D-ribosyltransferase (EC 2.4.2.1, 2.4.2.15), encoded by PCAR_RS11115 and PCAR_RS07290. KEGG R02147.
- PRPP + Guanine => PPi + H+ + GMP in the cytosol. GMP:diphosphate 5-phospho-alpha-D-ribosyltransferase (EC 2.4.2.22, 2.4.2.7, 2.4.2.8), encoded by PCAR_RS13885. KEGG R01229.
- Phosphate + Deoxyguanosine <=> Guanine + deoxyribose-1-phosphate in the cytosol. Deoxyguanosine:orthophosphate ribosyltransferase (EC 2.4.2.1, 2.4.2.4), encoded by PCAR_RS07290 and PCAR_RS11115. KEGG R01969.
- Phosphate + Deoxyadenosine <=> Adenine + deoxyribose-1-phosphate in the cytosol. Deoxyadenosine:orthophosphate ribosyltransferase (EC 2.4.2.1), encoded by PCAR_RS07290 and PCAR_RS11115. KEGG R02557.
- H2O + AMP <=> ribose-5-phosphate + Adenine in the cytosol. AMP phosphoribohydrolase (EC 3.2.2.4), encoded by PCAR_RS14300. KEGG R00182.
- PRPP + Adenine => PPi + AMP + H+ in the cytosol. AMP:diphosphate phospho-D-ribosyltransferase (EC 2.4.2.7, 2.4.2.8), encoded by PCAR_RS08050. KEGG R00190.
- Phosphate + Adenosine <=> Adenine + Ribose 1-phosphate in the cytosol. Adenosine:phosphate alpha-D-ribosyltransferase (EC 2.4.2.1), encoded by PCAR_RS11115 and PCAR_RS07290. KEGG R01561.
- Phosphate + Deoxyinosine <=> HYXN + deoxyribose-1-phosphate in the cytosol. Deoxyinosine:orthophosphate ribosyltransferase (EC 2.4.2.1, 2.4.2.4), encoded by PCAR_RS11115 and PCAR_RS07290. KEGG R02748.
- H2O + Guanosine 3',5'-bis(diphosphate) => PPi + GDP in the cytosol. guanosine-3',5'-bis(diphosphate) 3'-diphosphohydrolase (EC 3.1.7.2), encoded by PCAR_RS07270. KEGG R00336.
- ATP + AMP + H+ <=> 2 ADP in the cytosol. ATP:AMP phosphotransferase (EC 2.7.4.3), encoded by PCAR_RS04385. KEGG R00127.
- H+ + 5'-Phosphoribosyl-4-carboxy-5-aminoimidazole => CO2 + AIR in the cytosol. 1-(5-Phospho-D-ribosyl)-5-amino-4-imidazolecarboxylate carboxy-lyase (EC 4.1.1.21), encoded by (PCAR_RS12205 and PCAR_RS05990) or (PCAR_RS12205 and PCAR_RS05990). KEGG R04209.
- 5-Hydroxy-2-oxo-4-ureido-2,5-dihydro-1H-imidazole-5-carboxylate => CO2 + (R)-Allantoin in the cytosol. rxn04457, no gene assigned. KEGG R06605.
- H2O + L-Glutamine + PRPP => PPi + L-Glutamate + H+ + 5-Phosphoribosylamine in the cytosol. 5-phosphoribosylamine:diphosphate phospho-alpha-D-ribosyltransferase (glutamate-amidating) (EC 2.4.2.14), encoded by PCAR_RS07480. KEGG R01072.
- ATP + Glycine + 5-Phosphoribosylamine => ADP + Phosphate + H+ + GAR in the cytosol. 5-Phospho-D-ribosylamine:glycine ligase (ADP-forming) (EC 6.3.4.13), encoded by PCAR_RS12210. KEGG R04144.
- ATP + GDP <=> ADP + GTP in the cytosol. ATP:GDP phosphotransferase (EC 2.7.4.6), encoded by PCAR_RS11140. KEGG R00330.
- ATP + H+ + dGMP <=> ADP + dGDP in the cytosol. ATP:(d)GMP phosphotransferase (EC 2.7.4.12, 2.7.4.8), encoded by PCAR_RS07260. KEGG R02090.
- ATP + dGDP <=> ADP + dGTP in the cytosol. ATP:dGDP phosphotransferase (EC 2.7.4.6), encoded by PCAR_RS11140. KEGG R01857.
- ATP + L-Aspartate + 5'-Phosphoribosyl-4-carboxy-5-aminoimidazole => ADP + Phosphate + H+ + SAICAR in the cytosol. 1-(5-Phosphoribosyl)-5-amino-4-carboxyimidazole:L-aspartate ligase (ADP-forming) (EC 6.3.2.6), encoded by PCAR_RS06080. KEGG R04591.
- ATP + IDP <=> ADP + ITP in the cytosol. ATP:IDP phosphotransferase (EC 2.7.4.6), encoded by PCAR_RS11140. KEGG R00722.
- H2O + ADPribose => AMP + 2 H+ + ribose-5-phosphate in the cytosol. ADPribose ribophosphohydrolase (EC 3.6.1.-, 3.6.1.13, 3.6.1.21), encoded by PCAR_RS02745. KEGG R01054_C00117xC03736.
- ATP + Sulfate <=> PPi + APS in the cytosol. ATP:sulfate adenylyltransferase (EC 2.7.7.4), encoded by PCAR_RS09835 or PCAR_RS09830. KEGG R00529.
- ATP + APS <=> ADP + 3-phosphoadenylylsulfate + H+ in the cytosol. ATP:adenylylsulfate 3'-phosphotransferase (EC 2.7.1.25), encoded by PCAR_RS09830. KEGG R00509.
- ATP + GTP <=> AMP + 2 H+ + Guanosine 5'-triphosphate,3'-diphosphate in the cytosol. ATP:GTP 3'-diphosphotransferase (EC 2.7.6.5), encoded by PCAR_RS07270 or PCAR_RS06145. KEGG R00429.
- ATP => PPi + H+ + cAMP in the cytosol. ATP diphosphate-lyase (cyclizing; 3',5'-cyclic-AMP-forming) (EC 4.6.1.1), encoded by (PCAR_RS06730 and PCAR_RS11100) or (PCAR_RS06730 and PCAR_RS11100). KEGG R00089.
- ATP + H+ + dAMP <=> ADP + dADP in the cytosol. ATP:dAMP phosphotransferase (EC 2.7.4.11, 2.7.4.3), encoded by PCAR_RS04385. KEGG R01547.
- ATP + dADP <=> ADP + dATP in the cytosol. ATP:dADP phosphotransferase (EC 2.7.4.6), encoded by PCAR_RS11140. KEGG R01137.
- GTP + trdrd => H2O + dGTP + trdox in the cytosol. 2'-Deoxyguanosine 5'-triphosphate:oxydized-thioredoxin 2'-oxidoreductase (EC 1.17.4.2), no gene assigned. KEGG R02020.
- ATP + trdrd => H2O + dATP + trdox in the cytosol. 2'-Deoxyadenosine 5'-triphosphate:oxydized-thioredoxin 2'-oxidoreductase (EC 1.17.4.2), no gene assigned. KEGG R02014.

Genes: PCAR_RS13885, PCAR_RS11115, PCAR_RS07290, PCAR_RS14410, PCAR_RS01735, PCAR_RS09830, PCAR_RS07270, PCAR_RS04385, PCAR_RS14300, PCAR_RS12205, PCAR_RS05990, PCAR_RS08050, PCAR_RS07480, PCAR_RS11140, PCAR_RS01615, PCAR_RS07260, PCAR_RS06080, PCAR_RS12215, PCAR_RS02745, PCAR_RS12210, PCAR_RS09835, PCAR_RS06145, PCAR_RS06730, PCAR_RS11100, PCAR_RS07300, PCAR_RS06910, PCAR_RS07485, PCAR_RS07490, PCAR_RS07295